One carbon pool by folate - Limnohabitans sp. MORI2
KEGG pathway limm00670
Organism: Limnohabitans sp. MORI2 (Prokaryotes > Bacteria > Betaproteobacteria > Limnohabitans)
Derived from the reference map by orthology, which does not show that the pathway is active here.
Only part of this genome's gene assignments is listed here.
Class: Metabolism > Metabolism of cofactors and vitamins

## C1-unit interconversion, prokaryotes (module M00140, partly present)
Step 1: Tetrahydrofolate <=> 5,10-Methylenetetrahydrofolate. 5,10-Methylenetetrahydrofolate + Glycine + H2O <=> Tetrahydrofolate + L-Serine (R00945, EC 2.1.2.1). Catalysed by glycine hydroxymethyltransferase: glyA (LMORI2_08950).
Step 2: 5,10-Methylenetetrahydrofolate <=> 5,10-Methenyltetrahydrofolate. 5,10-Methylenetetrahydrofolate + NADP+ <=> 5,10-Methenyltetrahydrofolate + NADPH (R01220, EC 1.5.1.5). Catalysed by methylenetetrahydrofolate dehydrogenase (NADP+) / methenyltetrahydrofolate cyclohydrolase: folD (LMORI2_14050).
Step 3: 5,10-Methenyltetrahydrofolate <=> 10-Formyltetrahydrofolate. 5,10-Methenyltetrahydrofolate + H2O <=> 10-Formyltetrahydrofolate + H+ (R01655, EC 3.5.4.9). Catalysed by methylenetetrahydrofolate dehydrogenase (NADP+) / methenyltetrahydrofolate cyclohydrolase: folD.
Step 4: 10-Formyltetrahydrofolate <=> Tetrahydrofolate. Reaction R00943.

## Methionine degradation (module M00035, partly present)
Step 1: L-Methionine => S-Adenosyl-L-methionine. Orthophosphate + Diphosphate + S-Adenosyl-L-methionine <=> ATP + L-Methionine + H2O (R00177, EC 2.5.1.6). Catalysed by S-adenosylmethionine synthetase: metK (LMORI2_22010).
Step 2: S-Adenosyl-L-methionine => S-Adenosyl-L-homocysteine. Reaction R04858.
Step 3: S-Adenosyl-L-homocysteine => L-Homocysteine. S-Adenosyl-L-homocysteine + H2O <=> Adenosine + L-Homocysteine (R00192, EC 3.13.2.1). Catalysed by adenosylhomocysteinase: acyH (LMORI2_22280).
Step 4: L-Serine + L-Homocysteine => L-Cystathionine. Reaction R01290.

## Further reactions
  5-Methyltetrahydrofolate <=> Tetrahydrofolate. 5-Methyltetrahydrofolate + L-Homocysteine <=> Tetrahydrofolate + L-Methionine (R00946, EC 2.1.1.13). Catalysed by 5-methyltetrahydrofolate--homocysteine methyltransferase: metH2 (LMORI2_00370), metH1 (LMORI2_00400).
  Dihydrofolate <=> Tetrahydrofolate. Tetrahydrofolate + NAD+ <=> Dihydrofolate + NADH + H+ (R00936, EC 1.5.1.3). Catalysed by dihydrofolate reductase: folA (LMORI2_08660).
  Dihydrofolate <=> Tetrahydrofolate. Tetrahydrofolate + NADP+ <=> Dihydrofolate + NADPH + H+ (R00939, EC 1.5.1.3). Catalysed by dihydrofolate reductase: folA.
  5,10-Methylenetetrahydrofolate => 5-Methyltetrahydrofolate. 5-Methyltetrahydrofolate + NAD+ <=> 5,10-Methylenetetrahydrofolate + NADH + H+ (R07168, EC 1.5.1.54). Catalysed by methylenetetrahydrofolate reductase (NADH): metF (LMORI2_22260).
  5,10-Methenyltetrahydrofolate => Tetrahydrofolate. 5'-Phosphoribosylglycinamide + 5,10-Methenyltetrahydrofolate + H2O <=> 5'-Phosphoribosyl-N-formylglycinamide + Tetrahydrofolate (R04326, EC 2.1.2.2). Catalysed by phosphoribosylglycinamide formyltransferase 1: purN (LMORI2_19980).
  10-Formyltetrahydrofolate => Tetrahydrofolate. 10-Formyltetrahydrofolate + H2O <=> Formate + Tetrahydrofolate (R00944, EC 3.5.1.10). Catalysed by formyltetrahydrofolate deformylase: purU (LMORI2_01880).
  10-Formyltetrahydrofolate <=> Tetrahydrofolate. 10-Formyltetrahydrofolate + 5'-Phosphoribosylglycinamide <=> Tetrahydrofolate + 5'-Phosphoribosyl-N-formylglycinamide (R04325, EC 2.1.2.2). Catalysed by phosphoribosylglycinamide formyltransferase 1: purN.
  10-Formyltetrahydrofolate <=> Tetrahydrofolate. 10-Formyltetrahydrofolate + 1-(5'-Phosphoribosyl)-5-amino-4-imidazolecarboxamide <=> Tetrahydrofolate + 1-(5'-Phosphoribosyl)-5-formamido-4-imidazolecarboxamide (R04560, EC 2.1.2.3). Catalysed by phosphoribosylaminoimidazolecarboxamide formyltransferase / IMP cyclohydrolase: purH (LMORI2_05620).
  Folate => Tetrahydrofolate. Tetrahydrofolate + 2 NAD+ <=> Folate + 2 NADH + 2 H+ (R00937, EC 1.5.1.3). Catalysed by dihydrofolate reductase: folA.
  Folate => Tetrahydrofolate. Tetrahydrofolate + 2 NADP+ <=> Folate + 2 NADPH + 2 H+ (R00940, EC 1.5.1.3). Catalysed by dihydrofolate reductase: folA.
  Folate <=> Dihydrofolate. Dihydrofolate + NAD+ <=> Folate + NADH + H+ (R02235, EC 1.5.1.3). Catalysed by dihydrofolate reductase: folA.
  Folate <=> Dihydrofolate. Dihydrofolate + NADP+ <=> Folate + NADPH + H+ (R02236, EC 1.5.1.3). Catalysed by dihydrofolate reductase: folA.

## Other genes on the map
  gcvH (LMORI2_16390): glycine cleavage system H protein [K02437]
